One subsystem of Leptolyngbya_sp.O-77 (paromita98/RECONSTRUCTION-OF-GENOME-SCALE-METABOLIC-MODEL), a genome-scale metabolic model of an organism or community that the file does not name: 5 reactions and 7 genes.

1. S-Adenosyl-L-methionine:uroporphyrin-III C-methyltransferase, EC 2.1.1.107
   2 S-Adenosyl-L-methionine + UroporphyrinogenIII <-> H+ + 2 S-Adenosyl-homocysteine + Precorrin 2  (cytosol)
   Genes: NZ_AP017367_1_1791877_1792602 or NZ_AP017367_1_276221_276928

2. S-adenosyl-L-methionine:uroporphyrinogen-III C-methyltransferase, EC 2.1.1.107
   S-Adenosyl-L-methionine + UroporphyrinogenIII <-> H+ + S-Adenosyl-homocysteine + Precorrin 1  (cytosol)
   Genes: NZ_AP017367_1_1791877_1792602 or NZ_AP017367_1_276221_276928

3. S-adenosyl-L-methionine:precorrin-1 C-methyltransferase, EC 2.1.1.107
   S-Adenosyl-L-methionine + Precorrin 1 <-> S-Adenosyl-homocysteine + Precorrin 2  (cytosol)
   Genes: NZ_AP017367_1_1791877_1792602 or NZ_AP017367_1_276221_276928

4. rxn06887, EC 6.3.5.9
   2 H2O + 2 ATP + 2 L-Glutamine + Hydrogenobyrinate -> 2 Phosphate + 2 H+ + 2 ADP + 2 L-Glutamate + Hydrogenobyrinate diamide  (cytosol)
   Genes: NZ_AP017367_1_1525001_1523628

5. hydrogenobyrinic-acid-a,c-diamide:cobalt cobalt-ligase (ADP-forming), EC 6.6.1.2
   H2O + ATP + Co2+ + Hydrogenobyrinate diamide <-> Phosphate + 5 H+ + ADP + Cob(II)yrinate diamide  (cytosol)
   Genes: (NZ_AP017367_1_158426_157524 or NZ_AP017367_1_588590_587688) and NZ_AP017367_1_2842507_2846481 and NZ_AP017367_1_901090_901746

Genes: NZ_AP017367_1_1791877_1792602, NZ_AP017367_1_276221_276928, NZ_AP017367_1_158426_157524, NZ_AP017367_1_588590_587688, NZ_AP017367_1_2842507_2846481, NZ_AP017367_1_901090_901746, NZ_AP017367_1_1525001_1523628

Subsystem: cob(II)yrinate a,c-diamide biosynthesis II (late cobalt incorporation)